Tryptophan metabolism in Staphylococcus aureus A8819
Subsystem of AGORA2 Staphylococcus aureus A8819, a genome-scale metabolic model of Staphylococcus aureus A8819, version 2.01. It holds 9 reactions and 14 genes.

1. Acetyl Coenzyme A C-Acetyltransferase, EC 2.3.1.9
   2 Acetyl-CoA <=> Acetoacetyl-CoA + CoA  (cytosol)
   Genes: (SMAG_RS07950 or SMAG_RS08550 or SMAG_RS15000) or (SMAG_RS08550 or SMAG_RS15000)

2. anthranilate synthase, EC 4.1.3.27
   chorismate + L-glutamine => anthranilate + L-glutamate + H+ + Pyruvate  (cytosol)
   Genes: 553580.3.1454_1.peg or 553580.3.1455_2.peg

3. anthranilate phosphoribosyltransferase, EC 2.4.2.18
   anthranilate + 5-Phospho-alpha-D-ribose 1-diphosphate => Diphosphate + N-(5-Phospho-D-ribosyl)anthranilate  (cytosol)
   Genes: 553580.3.1456_5.peg

4. phosphoribosylanthranilate isomerase, EC 5.3.1.24
   N-(5-Phospho-D-ribosyl)anthranilate <=> 1-(2-Carboxyphenylamino)-1-deoxy-D-ribulose 5-phosphate  (cytosol)
   Genes: 553580.3.1458_6.peg

5. indole-3-glycerol-phosphate synthase, EC 4.1.1.48
   1-(2-Carboxyphenylamino)-1-deoxy-D-ribulose 5-phosphate + H+ => C-(3-Indolyl)-glycerol 3-phosphate + CO2 + H2O  (cytosol)
   Genes: 553580.3.1457_9.peg

6. tryptophan synthase (indoleglycerol phosphate), EC 4.2.1.20
   C-(3-Indolyl)-glycerol 3-phosphate + L-serine => Glyceraldehyde 3-phosphate + H2O + L-tryptophan  (cytosol)
   Genes: 553580.3.1459_11.peg or 553580.3.1460_10.peg

7. (1S,2R)-1-C-(indol-3-yl)glycerol 3-phosphate, EC 4.2.1.20
   C-(3-Indolyl)-glycerol 3-phosphate <=> Glyceraldehyde 3-phosphate + Indole  (cytosol)
   Genes: SMAG_RS11960 and SMAG_RS11955

8. tryptophan synthase (indole), EC 4.2.1.122, 4.2.1.20
   Indole + L-serine => H2O + L-tryptophan  (cytosol)
   Genes: SMAG_RS11955 and SMAG_RS11960

9. anthranilate synthase 2, EC 4.1.3.27
   chorismate + Ammonium => anthranilate + H2O + H+ + Pyruvate  (cytosol)
   Genes: SMAG_RS11935 and SMAG_RS11930

Genes: SMAG_RS07950, SMAG_RS08550, SMAG_RS15000, 553580.3.1456_5.peg, 553580.3.1454_1.peg, 553580.3.1455_2.peg, SMAG_RS11935, SMAG_RS11930, 553580.3.1457_9.peg, 553580.3.1458_6.peg, 553580.3.1459_11.peg, 553580.3.1460_10.peg, SMAG_RS11955, SMAG_RS11960